Cardiolipin Biosynthesis CL(12:0/i-18:0/18:2(9Z,11Z)/18:2(9Z,11Z)) (SMP0194557)

Organism: Homo sapiens
Category: Metabolite Pathway / Metabolic

Reactions among these elements:
1. Dihydroxyacetone phosphate + NADH => Glycerol 3-phosphate + NAD; catalyst: Glycerol-3-phosphate dehydrogenase [NAD(+)], cytoplasmic (GPD1)
2. Lauroyl-CoA + Glycerol 3-phosphate => Coenzyme A + LysoPA(12:0/0:0); catalyst: Glycerol-3-phosphate acyltransferase (GPAM), glycerol-3-phosphate acyltransferase

Proteins:
Glycerol-3-phosphate dehydrogenase [NAD(+)], cytoplasmic (GPD1, P21695); 1-Acyl-sn-glycerol-3-phosphate acyltransferase epsilon (AGPAT5, Q9NUQ2); Phosphatidate cytidylyltransferase 2 (CDS2, O95674); CDP-diacylglycerol--glycerol-3-phosphate 3-phosphatidyltransferase, mitochondrial (PGS1, Q32NB8); Phosphatidylglycerophosphatase and protein-tyrosine phosphatase 1 (PTPMT1, Q8WUK0); Cardiolipin synthase (CRLS1, Q9UJA2); Glycerol-3-phosphate acyltransferase

Genes in the diagram:
GPAM

Metabolites:
CDP-DG(18:2(9Z,11Z)/18:2(9Z,11Z)); Coenzyme A; Cytidine monophosphate; Cytidine triphosphate; Dihydroxyacetone phosphate; Glycerol 3-phosphate; Hydrogen Ion; Isooctadecanoyl-CoA; Lauroyl-CoA; LysoPA(12:0/0:0); NAD; NADH; PG(16:0/16:0); Phosphate; Pyrophosphate; Water

Description:
Cardiolipin (CL) is an important component of the inner mitochondrial membrane where it constitutes about 20% of the total lipid composition. It is essential for the optimal function of numerous enzymes that are involved in mitochondrial energy metabolism (Wikipedia). Cardiolipin biosynthesis occurs mainly in the mitochondria, but there also exists an alternative synthesis route for CDP-diacylglycerol that takes place in the endoplasmic reticulum. This second route may supplement this pathway. All membrane-localized enzymes are coloured dark green in the image. First, dihydroxyacetone phosphate (or glycerone phosphate) from glycolysis is used by the cytosolic enzyme glycerol-3-phosphate dehydrogenase [NAD(+)] to synthesize sn-glycerol 3-phosphate. Second, the mitochondrial outer membrane enzyme glycerol-3-phosphate acyltransferase esterifies an acyl-group to the sn-1 position of sn-glycerol 3-phosphate to form 1-acyl-sn-glycerol 3-phosphate (lysophosphatidic acid or LPA). Third, the enzyme 1-acyl-sn-glycerol-3-phosphate acyltransferase converts LPA into phosphatidic acid (PA or 1,2-diacyl-sn-glycerol 3-phosphate) by esterifying an acyl-group to the sn-2 position of the glycerol backbone. PA is then transferred to the inner mitochondrial membrane to continue cardiolipin synthesis. Fourth, magnesium-dependent phosphatidate cytidylyltransferase catalyzes the conversion of PA into CDP-diacylglycerol. Fifth, CDP-diacylglycerol--glycerol-3-phosphate 3-phosphatidyltransferase synthesizes phosphatidylglycerophosphate (PGP). Sixth, phosphatidylglycerophosphatase and protein-tyrosine phosphatase dephosphorylates PGP to form phosphatidylglycerol (PG). Last, cardiolipin synthase catalyzes the synthesis of cardiolipin by transferring a phosphatidyl group from a second CDP-diacylglycerol to PG. It requires a divalent metal cation cofactor.

References:
PMID 16678169, PMID 21173190, PMID 22409430, PMID 18238778, PMID 16460752, PMID 24549054, PMID 7772607, PMID 14702039, PMID 17974005